zebraGEM2_model (sysbiolux/IDARE-QuickStart): Reactions with no subsystem (part 5 of 5)
Organism: an organism or community that the file does not name
864 reactions and 517 genes.

reaction | equation | compartment | EC | gene rule | PMID
3,7-dimethylxanthine:oxygen oxidoreductase [peroxisome] | Theobromine + H2O + O2 -> 3,7-Dimethyluric acid + Hydrogen peroxide | peroxisomal matrix | - | xdh | -
7-methylxanthine:oxygen oxidoreductase [peroxisome] | 7-Methylxanthine + H2O + O2 -> 7-Methyluric acid + Hydrogen peroxide | peroxisomal matrix | - | xdh | -
uricase / urate oxidase / nodulin 35, putative [peroxisome] | 1,3,7-Trimethylurate + 2 H2O + O2 -> 3,6,8-Trimethylallantoin + CO2 + Hydrogen peroxide | peroxisomal matrix | - | uox | -
Icosanoyl-CoA hydrolase [cytosol] | Arachidyl-CoA + H2O -> Arachidic acid + CoA | cytoplasm | - | acot7 | -
Icosanoyl-CoA hydrolase [nucleus] | Arachidyl-CoA + H2O -> Arachidic acid + CoA | nucleoplasm | - | acot7 | -
Oleoyl-CoA hydrolase [cytosol] | H2O + (9Z)-octadecenoyl-coa -> CoA + Octadecenoate (n-C18:1) | cytoplasm | - | acot7 | -
Oleoyl-CoA hydrolase [nucleus] | H2O + (9Z)-octadecenoyl-coa -> CoA + Octadecenoate (n-C18:1) | nucleoplasm | - | acot7 | -
acyl-CoA thioesterase family protein [cytosol] | H2O + Tmndnccoa c -> Eicosapentaenoic acid + CoA | cytoplasm | - | acot7 | -
acyl-CoA thioesterase family protein [nucleus] | H2O + Tmndnccoa c -> Eicosapentaenoic acid + CoA | nucleoplasm | - | acot7 | -
acyl-CoA thioesterase family protein [cytosol] | Dlnlcgcoa c + H2O -> CoA + Dihomo-gamma-linolenic acid | cytoplasm | - | acot7 | -
acyl-CoA thioesterase family protein [nucleus] | Dlnlcgcoa c + H2O -> CoA + Dihomo-gamma-linolenic acid | nucleoplasm | - | acot7 | -
L-serine:tRNASec ligase (AMP-forming) [mitochondria] | ATP + L-Serine + tRNA(Sec) <-> AMP + Diphosphate + L-Seryl-tRNA(Sec) | mitochondrial matrix | - | sars2 | -
5'-deoxy-5-fluorocytidine aminohydrolase [cytosol] | 5'-Deoxy-5-fluorocytidine + H2O -> Doxifluridine + Ammonia | cytoplasm | - | cdab or aicda or cdaa | -
selenophosphate:O-phospho-L-seryl-tRNA(Sec) selenium transferase [cytosol] | O-Phosphoseryl-tRNA(Sec) + H2O + Selenophosphate <-> 2 Phosphate + L-Selenocysteinyl-tRNA(Sec) | cytoplasm | - | sepsecs | -
5-fluorouridine:phosphate alpha-D-ribosyltransferase [cytosol] | 5-Fluorouracil + Alpha-D-Ribose 1-phosphate <-> 5-Fluorouridine monophosphate + Phosphate | cytoplasm | - | upp2 or upp1 | -
ATP:5-fluorouridine 5'-phosphotransferase [cytosol] | 5-Fluorouridine + ATP -> 5-Fluorouridine monophosphate + ADP | cytoplasm | - | uck2b or uck1 or uckl1b or uck2a | -
ATP:5-fluorodeoxyuridine 5'-phosphotransferase [cytosol] | Floxuridine + ATP -> 5-Fluorodeoxyuridine monophosphate + ADP | cytoplasm | - | tk1 | -
ATP:5-fluorodeoxyuridine 5'-phosphotransferase [mitochondria] | Floxuridine + ATP -> 5-Fluorodeoxyuridine monophosphate + ADP | mitochondrial matrix | - | tk2 | -
6-mercaptopurin:oxygen oxidoreductase [peroxisome] | 6-Mercaptopurine + 2 H2O + 2 O2 -> 6-Thiourate + 2 Hydrogen peroxide | peroxisomal matrix | - | xdh | -
inosine triphosphate pyrophosphatase [cytosol] | 6-Thioinosine-5'-triphosphate + H2O -> 6-Thioinosine-5'-monophosphate + Diphosphate | cytoplasm | - | itpa | -
[endoplasmic reticulum] | Irinotecan + H2O <-> SN-38 + 1,4'-Bipiperidine-1'-carboxylic acid | endoplasmic reticulum lumen | - | ces3 | -
[endoplasmic reticulum] | NPC + H2O <-> SN-38 + 4-Amino-1-piperidinecarboxylic acid | endoplasmic reticulum lumen | - | ces3 | -
[endoplasmic reticulum membrane] | SN-38 + UDP-D-glucuronate <-> SN-38G + UDP | endoplasmic reticulum lumen | - | ugt1ab or ugt2a2 or ugt5g1 or ugt1a1 or zgc:172315 or ugt2b3 or ugt2a1 | -
[endoplasmic reticulum membrane] | Irinotecan <-> APC | cytoplasm | - | cyp19a1a or cyp19a1b or cyp1a or cyp4t8 or cyp1b1 | -
[endoplasmic reticulum membrane] | Irinotecan <-> APC | endoplasmic reticulum lumen | - | cyp2p9 or cyp2p10 or cyp3a65 or cyp2j20 or cyp2p8 | -
[endoplasmic reticulum membrane] | Irinotecan + 2 NADPH + 2 O2 <-> Glutaral + NPC + 2 NADP+ + 2 H2O | cytoplasm | - | cyp19a1a or cyp19a1b or cyp1a or cyp4t8 or cyp1b1 | -
[endoplasmic reticulum membrane] | Irinotecan + 2 NADPH + 2 O2 <-> Glutaral + NPC + 2 NADP+ + 2 H2O | endoplasmic reticulum lumen | - | cyp2p9 or cyp2p10 or cyp3a65 or cyp2j20 or cyp2p8 | -
[endoplasmic reticulum membrane] | Codeine + UDP-D-glucuronate <-> Codeine-6-glucuronide + UDP | endoplasmic reticulum lumen | - | ugt1ab or ugt2a2 or ugt5g1 or ugt1a1 or zgc:172315 or ugt2b3 or ugt2a1 | -
[endoplasmic reticulum membrane] | Morphine + UDP-D-glucuronate <-> Morphine-3-glucuronide + UDP | endoplasmic reticulum lumen | - | ugt1ab or ugt2a2 or ugt5g1 or ugt1a1 or zgc:172315 or ugt2b3 or ugt2a1 | -
[endoplasmic reticulum membrane] | Morphine + UDP-D-glucuronate <-> Morphine-6-glucuronide + UDP | endoplasmic reticulum lumen | - | ugt1ab or ugt2a2 or ugt5g1 or ugt1a1 or zgc:172315 or ugt2b3 or ugt2a1 | -
[endoplasmic reticulum membrane] | Codeine + NADPH + O2 <-> Norcodeine + NADP+ + Formaldehyde + H2O | cytoplasm | - | cyp19a1a or cyp19a1b or cyp1a or cyp4t8 or cyp1b1 | -
[endoplasmic reticulum membrane] | Codeine + NADPH + O2 <-> Norcodeine + NADP+ + Formaldehyde + H2O | endoplasmic reticulum lumen | - | cyp2p9 or cyp2p10 or cyp3a65 or cyp2j20 or cyp2p8 | -
[endoplasmic reticulum membrane] | Hydroxytamoxifen <-> Endoxifen | membrane | - | cyp19a1a or cyp19a1b or cyp1a or cyp4t8 or cyp1b1 | -
[endoplasmic reticulum membrane] | Hydroxytamoxifen <-> Endoxifen | membrane | - | cyp2p9 or cyp2p10 or cyp3a65 or cyp2j20 or cyp2p8 | -
[endoplasmic reticulum membrane] | N-Desmethyltamoxifen <-> N,N-Didesmethyltamoxifen | cytoplasm | - | cyp19a1a or cyp19a1b or cyp1a or cyp4t8 or cyp1b1 | -
[endoplasmic reticulum membrane] | N-Desmethyltamoxifen <-> N,N-Didesmethyltamoxifen | endoplasmic reticulum lumen | - | cyp2p9 or cyp2p10 or cyp3a65 or cyp2j20 or cyp2p8 | -
[endoplasmic reticulum membrane] | Cyclophosphamide + H+ + NADPH + O2 <-> 4-Hydroxycyclophosphamide + H2O + NADP+ | cytoplasm | - | cyp19a1a or cyp19a1b or cyp1a or cyp4t8 or cyp1b1 | -
[endoplasmic reticulum membrane] | 4-Hydroxycyclophosphamide <-> 4-Ketocyclophosphamide | cytoplasm | - | cyp19a1a or cyp19a1b or cyp1a or cyp4t8 or cyp1b1 | -
[endoplasmic reticulum membrane] | Cyclophosphamide + H+ + NADPH + O2 <-> 4-Hydroxycyclophosphamide + H2O + NADP+ | endoplasmic reticulum lumen | - | cyp2p9 or cyp2p10 or cyp3a65 or cyp2j20 or cyp2p8 | -
[endoplasmic reticulum membrane] | 4-Hydroxycyclophosphamide <-> 4-Ketocyclophosphamide | endoplasmic reticulum lumen | - | cyp2p9 or cyp2p10 or cyp3a65 or cyp2j20 or cyp2p8 | -
[endoplasmic reticulum membrane] | Cyclophosphamide <-> 2-Chloroethanal + 3-Dechloroethylifosfamide | cytoplasm | - | cyp19a1a or cyp19a1b or cyp1a or cyp4t8 or cyp1b1 | -
Chloroacetaldehyde:NAD+ oxidoreductase [cytosol] | 2-Chloroethanal + H2O + NAD+ <-> Chloroacetic acid + H+ + NADH | cytoplasm | - | aldh9a1b or aldh9a1a.1 | -
[endoplasmic reticulum membrane] | Ifosfamide <-> 2-Chloroethanal + 3-Dechloroethylifosfamide | cytoplasm | - | cyp19a1a or cyp19a1b or cyp1a or cyp4t8 or cyp1b1 | -
[endoplasmic reticulum membrane] | Ifosfamide <-> 2-Chloroethanal + 2-Dechloroethylifosfamide | cytoplasm | - | cyp19a1a or cyp19a1b or cyp1a or cyp4t8 or cyp1b1 | -
[endoplasmic reticulum membrane] | Cyclophosphamide <-> 2-Chloroethanal + 3-Dechloroethylifosfamide | endoplasmic reticulum lumen | - | cyp2p9 or cyp2p10 or cyp3a65 or cyp2j20 or cyp2p8 | -
Chloroacetaldehyde:NAD+ oxidoreductase [endoplasmic reticulum] | 2-Chloroethanal + H2O + NAD+ <-> Chloroacetic acid + H+ + NADH | endoplasmic reticulum lumen | - | aldh3a2a | -
[endoplasmic reticulum membrane] | Ifosfamide <-> 2-Chloroethanal + 3-Dechloroethylifosfamide | endoplasmic reticulum lumen | - | cyp2p9 or cyp2p10 or cyp3a65 or cyp2j20 or cyp2p8 | -
[endoplasmic reticulum membrane] | Ifosfamide <-> 2-Chloroethanal + 2-Dechloroethylifosfamide | endoplasmic reticulum lumen | - | cyp2p9 or cyp2p10 or cyp3a65 or cyp2j20 or cyp2p8 | -
4-glutathionyl cyclophosphamide hydrolase [cytosol] | Aldophosphamide + Reduced glutathione -> 4-Glutathionyl cyclophosphamide + H2O | cytoplasm | - | gstp1 or gstm.1 or gsta.1 or gsto1 or gstp2 or gstt1a or gstm.3 or gstm.2 or gsta3 or gsta.2 | -
4-glutathionyl cyclophosphamide hydrolase [peroxisome] | Aldophosphamide + Reduced glutathione -> 4-Glutathionyl cyclophosphamide + H2O | peroxisomal matrix | - | gstk1 | -
alcophosphamide:NAD+ oxidoreductase [cytosol] | Aldophosphamide + H+ + NADH -> Alcophosphamide + NAD+ | cytoplasm | - | adh5 | -
carboxyphosphamide:NAD+ oxidoreductase [cytosol] | Aldophosphamide + H2O + NAD+ -> Carboxyphosphamide + H+ + NADH | cytoplasm | - | aldh3b1 or aldh1a3 | -
carboxyphosphamide:NADP+ oxidoreductase [cytosol] | Aldophosphamide + H2O + NADP+ <-> Carboxyphosphamide + H+ + NADPH | cytoplasm | - | aldh3b1 or aldh1a3 | -
[endoplasmic reticulum membrane] | Ifosfamide + H+ + NADPH + O2 <-> 4-Hydroxyifosfamide + H2O + NADP+ | cytoplasm | - | cyp19a1a or cyp19a1b or cyp1a or cyp4t8 or cyp1b1 | -
[endoplasmic reticulum membrane] | Ifosfamide + H+ + NADPH + O2 <-> 4-Hydroxyifosfamide + H2O + NADP+ | endoplasmic reticulum lumen | - | cyp2p9 or cyp2p10 or cyp3a65 or cyp2j20 or cyp2p8 | -
[endoplasmic reticulum membrane] | Lidocaine <-> Monoethylglycinexylidide | cytoplasm | - | cyp19a1a or cyp19a1b or cyp1a or cyp4t8 or cyp1b1 | -
[endoplasmic reticulum membrane] | Lidocaine <-> Monoethylglycinexylidide | endoplasmic reticulum lumen | - | cyp2p9 or cyp2p10 or cyp3a65 or cyp2j20 or cyp2p8 | -
[endoplasmic reticulum membrane] | H+ + Lidocaine + NADPH + O2 <-> 3-Hydroxylidocaine + H2O + NADP+ | endoplasmic reticulum lumen | - | cyp2p9 or cyp2p10 or cyp3a65 or cyp2j20 or cyp2p8 | -
[endoplasmic reticulum membrane] | Felbamate + H+ + NADPH + O2 <-> p-Hydroxyfelbamate + H2O + NADP+ | cytoplasm | - | cyp19a1a or cyp19a1b or cyp1a or cyp4t8 or cyp1b1 | -
[endoplasmic reticulum membrane] | Felbamate + H+ + NADPH + O2 <-> p-Hydroxyfelbamate + H2O + NADP+ | endoplasmic reticulum lumen | - | cyp2p9 or cyp2p10 or cyp3a65 or cyp2j20 or cyp2p8 | -
[endoplasmic reticulum membrane] | Felbamate + H+ + NADPH + O2 <-> 2-Hydroxyfelbamate + H2O + NADP+ | cytoplasm | - | cyp19a1a or cyp19a1b or cyp1a or cyp4t8 or cyp1b1 | -
[endoplasmic reticulum membrane] | Felbamate + H+ + NADPH + O2 <-> 2-Hydroxyfelbamate + H2O + NADP+ | endoplasmic reticulum lumen | - | cyp2p9 or cyp2p10 or cyp3a65 or cyp2j20 or cyp2p8 | -
2-phenyl-1,3-propanediol monocarbamate:NAD+ oxidoreductase [cytosol] | 2-Phenyl-1,3-propanediol monocarbamate + NAD+ -> 3-Carbamoyl-2-phenylpropionaldehyde + H+ + NADH | cytoplasm | - | adh5 | -
3-carbamoyl-2-phenylpropionaldehyde:NAD+ oxidoreductase [cytosol] | 3-Carbamoyl-2-phenylpropionaldehyde + H2O + NAD+ <-> 3-Carbamoyl-2-phenylpropionic acid + H+ + NADH | cytoplasm | - | aldh3b1 or aldh1a3 | -
4-hydroxy-5-phenyltetrahydro-1,3-oxazin-2-one:NAD+ oxidoreductase [cytosol] | 4-Hydroxy-5-phenyltetrahydro-1,3-oxazin-2-one + NAD+ -> 5-Phenyl-1,3-oxazinane-2,4-dione + H+ + NADH | cytoplasm | - | adh5 | -
[endoplasmic reticulum membrane] | 2-Hydroxycarbamazepine <-> 2-Hydroxyiminostilbene | membrane | - | cyp19a1a or cyp19a1b or cyp1a or cyp4t8 or cyp1b1 | -
[endoplasmic reticulum membrane] | 2-Hydroxycarbamazepine <-> 2-Hydroxyiminostilbene | membrane | - | cyp2p9 or cyp2p10 or cyp3a65 or cyp2j20 or cyp2p8 | -
[endoplasmic reticulum membrane] | Methadone <-> EDDP | membrane | - | cyp19a1a or cyp19a1b or cyp1a or cyp4t8 or cyp1b1 | -
[endoplasmic reticulum membrane] | Methadone <-> EDDP | membrane | - | cyp2p9 or cyp2p10 or cyp3a65 or cyp2j20 or cyp2p8 | -
[endoplasmic reticulum membrane] | EDDP <-> EMDP | membrane | - | cyp19a1a or cyp19a1b or cyp1a or cyp4t8 or cyp1b1 | -
[endoplasmic reticulum membrane] | EDDP <-> EMDP | membrane | - | cyp2p9 or cyp2p10 or cyp3a65 or cyp2j20 or cyp2p8 | -
[endoplasmic reticulum membrane] | LAAM <-> nor-LAAM | membrane | - | cyp19a1a or cyp19a1b or cyp1a or cyp4t8 or cyp1b1 | -
[endoplasmic reticulum membrane] | LAAM <-> nor-LAAM | membrane | - | cyp2p9 or cyp2p10 or cyp3a65 or cyp2j20 or cyp2p8 | -
[endoplasmic reticulum membrane] | nor-LAAM <-> dinor-LAAM | membrane | - | cyp19a1a or cyp19a1b or cyp1a or cyp4t8 or cyp1b1 | -
[endoplasmic reticulum membrane] | nor-LAAM <-> dinor-LAAM | membrane | - | cyp2p9 or cyp2p10 or cyp3a65 or cyp2j20 or cyp2p8 | -
[endoplasmic reticulum membrane] | Citalopram <-> Demethylcitalopram | cytoplasm | - | cyp19a1a or cyp19a1b or cyp1a or cyp4t8 or cyp1b1 | -
[endoplasmic reticulum membrane] | Citalopram <-> Demethylcitalopram | endoplasmic reticulum lumen | - | cyp2p9 or cyp2p10 or cyp3a65 or cyp2j20 or cyp2p8 | -
trypanothione:hydroperoxide oxidoreductase [mitochondria] | Trypanothione + ROOH <-> R-OH (aromatic or alkyl) + Oxidized trypanothione + H2O | mitochondrial matrix | - | prdx3 or prdx5 | -
trypanothione:hydroperoxide oxidoreductase [peroxisome] | Trypanothione + ROOH <-> R-OH (aromatic or alkyl) + Oxidized trypanothione + H2O | peroxisomal matrix | - | prdx5 | -
2'-deoxyribonucleoside-diphosphate:tryparedoxin-disulfide 2'-oxidoreductase [cytosol] | Ribonucleoside diphosphate + Tryparedoxin -> 2'-Deoxyribonucleoside diphosphate + Tryparedoxin disulfide + H2O | cytoplasm | - | (rrm1 and rrm2) or (rrm1 and LOC100330864) | -
2'-deoxyribonucleoside-diphosphate:tryparedoxin-disulfide 2'-oxidoreductase [nucleus] | Ribonucleoside diphosphate + Tryparedoxin -> 2'-Deoxyribonucleoside diphosphate + Tryparedoxin disulfide + H2O | nucleoplasm | - | rrm1 and LOC100330864 | -
2'-deoxyribonucleoside-diphosphate:trypanothione-disulfide 2'-oxidoreductase [cytosol] | Trypanothione + Ribonucleoside diphosphate -> Oxidized trypanothione + 2'-Deoxyribonucleoside diphosphate + H2O | cytoplasm | - | (rrm1 and rrm2) or (rrm1 and LOC100330864) | -
2'-deoxyribonucleoside-diphosphate:trypanothione-disulfide 2'-oxidoreductase [nucleus] | Trypanothione + Ribonucleoside diphosphate -> Oxidized trypanothione + 2'-Deoxyribonucleoside diphosphate + H2O | nucleoplasm | - | rrm1 and LOC100330864 | -
[endoplasmic reticulum] | NAD+ + Retinol 9 cis c <-> H+ + NADH + Retinal cis 9 c | endoplasmic reticulum lumen | - | rdh5 | -
retinal:NAD+ oxidoreductase [cytosol] | H2O + NAD+ + Retinal cis 9 c <-> 9-cis-Retinoic acid + H+ + NADH | cytoplasm | - | aldh1a2 | -
3alpha,7alpha,12alpha-trihydroxy-5beta-cholestan-26-oyl-CoA 25-epimerase [peroxisome] | (25R)-3alpha,7alpha,12alpha-Trihydroxy-5beta-cholestan-26-oyl-CoA <-> (25S)-3alpha,7alpha,12alpha-Trihydroxy-5beta-cholestan-26-oyl-CoA | peroxisomal matrix | - | amacr | -
3alpha,7alpha-dihydroxy-5beta-cholestanoyl-CoA 25-epimerase [peroxisome] | (25R)-3alpha,7alpha-Dihydroxy-5beta-cholestanoyl-CoA <-> (25S)-3alpha,7alpha-Dihydroxy-5beta-cholestanoyl-CoA | peroxisomal matrix | - | amacr | -
[mitochondrial inner membrane] | Xol7ah3 m <-> Xol7ah2al m | mitochondrial matrix | - | si:dkey-91i10.3 or cyp27a1.2 | -
[mitochondrial inner membrane] | 5beta-Cholestane-3alpha,7alpha,12alpha,26-tetrol <-> Thcholst m | mitochondrial matrix | - | si:dkey-91i10.3 or cyp27a1.2 | -
[mitochondria] | 2-Polyprenyl-6-methoxyphenol + O2 <-> 2-Polyprenyl-6-methoxy-1,4-benzoquinone + H2O | mitochondrial matrix | - | coq6 | -
11beta,17beta-dihydroxy-4-androsten-3-one:NAD+ 17-oxidoreductase [endoplasmic reticulum membrane] | 11beta-Hydroxytestosterone + NAD+ -> 4-Androsten-11beta-ol-3,17-dione + H+ + NADH | cytoplasm | - | hsd17b12b or hsd17b12a or hsd17b1 or hsd17b2 or hsd17b7 | -
11beta-Hydroxyandrost-4-ene-3,17-dione:NADP+ 11-oxidoreductase [endoplasmic reticulum membrane] | 4-Androsten-11beta-ol-3,17-dione + NADP+ <-> Adrenosterone + H+ + NADPH | cytoplasm | - | hsd11b2 or hsd11b1la or hsd11b1lb | -
11beta,17beta-dihydroxy-4-androsten-3-one:NAD+ 17-oxidoreductase [mitochondrial inner membrane] | 11beta-Hydroxytestosterone + NAD+ -> 4-Androsten-11beta-ol-3,17-dione + H+ + NADH | mitochondrial matrix | - | hsd17b8 | -
5,6-Dihydroxyindole-2-carboxylate:oxygen oxidoreductase [lysosomal membrane] | 2 56dihindlcrbxlt c + O2 <-> 2 5,6-Indolequinone-2-carboxylic acid + 2 H2O | cytoplasm | - | tyrp1a or tyrp1b | -
11beta,17beta-dihydroxy-4-androsten-3-one:NADP+ 17-oxidoreductase [endoplasmic reticulum membrane] | 11beta-Hydroxytestosterone + NADP+ -> 4-Androsten-11beta-ol-3,17-dione + H+ + NADPH | cytoplasm | - | hsd17b12b or hsd17b12a or hsd17b1 or hsd17b2 or hsd17b7 | -
11beta,17beta-dihydroxy-4-androsten-3-one:NADP+ 17-oxidoreductase [mitochondrial inner membrane] | 11beta-Hydroxytestosterone + NADP+ -> 4-Androsten-11beta-ol-3,17-dione + H+ + NADPH | mitochondrial matrix | - | hsd17b8 | -
acyl-CoA:1-acyl-sn-glycero-3-phosphoglycerol O-acyltransferase [endoplasmic reticulum membrane] | 1-Acyl-sn-glycero-3-phosphoglycerol + Acyl-CoA -> CoA + Phosphatidylglycerol | cytoplasm | - | lpcat4 or lpgat1 | -
acyl-CoA:1-acyl-sn-glycero-3-phosphoglycerol O-acyltransferase [endoplasmic reticulum membrane] | 1-Acyl-sn-glycero-3-phosphoglycerol + Acyl-CoA -> CoA + Phosphatidylglycerol | endoplasmic reticulum lumen | - | lclat1 or lpcat2 or lpcat1 | -
ADP:D-glucose 6-phosphotransferase [extracellular] | ADP + Beta D-glucose <-> AMP + Beta D glucose 6 phosphate C6H11O9P | extracellular space | - | adpgk | -
GDP-beta-L-fucose:polypeptide O-alpha-L-fucosyltransferase [lysosome] | GDP-L-fucose + Protein serine <-> [(LFuc)1 (Ser/Thr)1'] + GDP | lysosomal lumen | - | pofut1 or pofut2 | -
UDP-D-GlcNAc:O-L-fucosylpeptide 3-beta-N-acetyl-D-glucosaminyltransferase [Golgi membrane] | [(LFuc)1 (Ser/Thr)1'] + UDP-N-acetyl-D-glucosamine <-> [(GlcNAc)1 (LFuc)1 (Ser/Thr)1'] + UDP | Golgi apparatus lumen | - | lfng or rfng or mfng | -
[Golgi membrane] | [(GlcNAc)1 (LFuc)1 (Ser/Thr)1'] + UDPgalactose <-> [(Gal)1 (GlcNAc)1 (LFuc)1 (Ser/Thr)1'] + UDP | Golgi apparatus lumen | - | b4galt1 or si:dkey-199f5.8 or b4galt3 or b4galt1l or b4galt2 | -
CMP-N-acetylneuraminate:beta-D-galactosyl-(1->4)-N-acetyl-D-glucosaminyl-glycoprotein alpha-(2->3)-N-acetylneuraminyltransferase [Golgi membrane] | [(Gal)1 (GlcNAc)1 (LFuc)1 (Ser/Thr)1'] + CMP-N-acetylneuraminate <-> [(Gal)1 (GlcNAc)1 (LFuc)1 (Neu5Ac)1 (Ser/Thr)1'] + CMP | Golgi apparatus lumen | - | st3gal3b | -
CMP-N-acetylneuraminate:beta-D-galactosyl-(1->4)-N-acetyl-beta-D-glucosamine alpha-(2->6)-N-acetylneuraminyltransferase [Golgi membrane] | [(Gal)1 (GlcNAc)1 (LFuc)1 (Ser/Thr)1'] + CMP-N-acetylneuraminate <-> [(Gal)1 (GlcNAc)1 (LFuc)1 (Neu5Ac)1 (Ser/Thr)1'] + CMP | Golgi apparatus lumen | - | st6gal2a or st6gal1 | -
UDP-D-GlcNAc:O-L-fucosylpeptide 3-beta-N-acetyl-D-glucosaminyltransferase [extracellular] | [(LFuc)1 (Ser/Thr)1'] + UDP-N-acetyl-D-glucosamine <-> [(GlcNAc)1 (LFuc)1 (Ser/Thr)1'] + UDP | extracellular space | - | lfng | -
[cytosol] | Protein serine + UDP-N-acetyl-D-glucosamine <-> [(GlcNAc)1 (Ser/Thr)1'] + UDP | cytoplasm | - | ogt.1 or ogt.2 | -
[endoplasmic reticulum] | Protein serine + UDPglucose <-> [(Glc)1 (Ser)1'] + UDP | endoplasmic reticulum lumen | - | poglut1 | -
[endoplasmic reticulum membrane] | [(Glc)1 (Ser)1'] + UDP-D-xylose <-> [(Glc)1 (Xyl)1 (Ser)1'] + UDP | endoplasmic reticulum lumen | - | gxylt1b or gxylt2 | -
[endoplasmic reticulum membrane] | [(LFuc)1 (Ser/Thr)1'] + UDPglucose <-> [(Glc)1 (LFuc)1 (Ser/Thr)1'] + UDP | endoplasmic reticulum lumen | - | b3glcta | -
5-methyltetrahydropteroyltri-L-glutamate:L-selenohomocysteine Se-methyltransferase [cytosol] | 5-Methyltetrahydropteroyltri-L-glutamate + Selhcys c <-> Selenomethionine + Tetrahydropteroyltri-L-glutamate | cytoplasm | - | mtr | -
Selenomethionine:tRNAMet ligase (AMP-forming) [cytosol] | ATP + Selenomethionine + TRNA(Met) -> Selenomethionyl-tRNA(Met) + AMP + Diphosphate | cytoplasm | - | mars | -
[cytosol] | 2 S-donor + Cyclic pyranopterin monophosphate <-> Molybdopterin | cytoplasm | - | mocs2 | -
[endoplasmic reticulum membrane] | Aflatoxin c + H+ + NADPH + O2 <-> Aflatoxin Q1 + H2O + NADP+ | cytoplasm | - | cyp19a1a or cyp19a1b or cyp1a or cyp4t8 or cyp1b1 | -
[endoplasmic reticulum membrane] | Aflatoxin c + H+ + NADPH + O2 <-> Aflatoxin Q1 + H2O + NADP+ | endoplasmic reticulum lumen | - | cyp2p9 or cyp2p10 or cyp3a65 or cyp2j20 or cyp2p8 | -
[endoplasmic reticulum membrane] | Aflatoxin c + H+ + NADPH + O2 <-> Aflatoxin B1 exo-8,9-epozide + H2O + NADP+ | endoplasmic reticulum lumen | - | cyp2p9 or cyp2p10 or cyp3a65 or cyp2j20 or cyp2p8 | -
glutathione-S-transferase [endoplasmic reticulum membrane] | Aflatoxin B1 exo-8,9-epozide + Reduced glutathione <-> Aflatoxin B1exo-8,9-epoxide-GSH | endoplasmic reticulum lumen | - | mgst3a or mgst1.2 or mgst1.1 or mgst3b or mgst2 | -
epoxide hydrolase [endoplasmic reticulum membrane] | Aflatoxin B1 exo-8,9-epozide + H2O <-> Aflatoxin B1-2,3-dihydrodiol | endoplasmic reticulum lumen | - | ephx1 | -
glutathione-S-transferase [cytosol] | Aflatoxin B1 exo-8,9-epozide + Reduced glutathione <-> Aflatoxin B1exo-8,9-epoxide-GSH | cytoplasm | - | gstp1 or gstm.1 or gsta.1 or gsto1 or gstp2 or gstt1a or gstm.3 or gstm.2 or gsta3 or gsta.2 | -
glutathione-S-transferase [peroxisome] | Aflatoxin B1 exo-8,9-epozide + Reduced glutathione <-> Aflatoxin B1exo-8,9-epoxide-GSH | peroxisomal matrix | - | gstk1 | -
[cytosol] | Aflatoxin B1 dialdehyde <-> 1,2,3,4-Tetrahydro-alpha,7-dihydroxy-beta-(hydroxymethyl)-9-methoxy-3,4-dioxocyclopenta[c][1]benzopyran-6-propanal | cytoplasm | - | cyp19a1a or cyp19a1b or cyp1a or cyp4t8 or cyp1b1 | -
[cytosol] | 1,2,3,4-Tetrahydro-alpha,7-dihydroxy-beta-(hydroxymethyl)-9-methoxy-3,4-dioxocyclopenta[c][1]benzopyran-6-propanal <-> 6-[2,3-Dihydroxy-1-(hydroxymethyl)propyl]-1,2-dihydro-7-hydroxy-9-methoxy-cyclopenta[c][1]benzopyran-3,4-dione | cytoplasm | - | cyp19a1a or cyp19a1b or cyp1a or cyp4t8 or cyp1b1 | -
[cytosol] | alpha-(1,2-Dihydroxyethyl)-1,2,3,4-tetrahydro-7-hydroxy-9-methoxy-3,4-dioxocyclopenta[c][1]benzopyran-6-acetaldehyde <-> 6-[2,3-Dihydroxy-1-(hydroxymethyl)propyl]-1,2-dihydro-7-hydroxy-9-methoxy-cyclopenta[c][1]benzopyran-3,4-dione | cytoplasm | - | cyp19a1a or cyp19a1b or cyp1a or cyp4t8 or cyp1b1 | -
[cytosol] | Aflatoxin B1 dialdehyde <-> alpha-(1,2-Dihydroxyethyl)-1,2,3,4-tetrahydro-7-hydroxy-9-methoxy-3,4-dioxocyclopenta[c][1]benzopyran-6-acetaldehyde | cytoplasm | - | cyp19a1a or cyp19a1b or cyp1a or cyp4t8 or cyp1b1 | -
acyl-CoA:malonyl-CoA C-acyltransferase (decarboxylating) [endoplasmic reticulum membrane] | Acyl-CoA + Malonyl-CoA <-> 3-Oxoacyl-CoA + CO2 + CoA | endoplasmic reticulum lumen | - | elovl6 or elovl7b or elovl7a or elovl4b or elovl5 or elovl4a or elovl1b or elovl8b or elovl2 | -
carbonyl reductase [cytosol] | NNK + H+ + NADPH <-> NNAL + NADP+ | cytoplasm | - | cbr1l or cbr1 | -
carbonyl reductase [endoplasmic reticulum membrane] | NNK + H+ + NADPH <-> NNAL + NADP+ | cytoplasm | - | hsd11b2 or hsd11b1la or dhdhl or zgc:101723 or hsd11b1lb | -
[endoplasmic reticulum membrane] | NNAL + UDP-D-glucuronate <-> NNAL-O-glucuronide + UDP | endoplasmic reticulum lumen | - | ugt1ab or ugt2a2 or ugt5g1 or ugt1a1 or zgc:172315 or ugt2b3 or ugt2a1 | -
[endoplasmic reticulum membrane] | NNAL + UDP-D-glucuronate <-> NNAL-N-glucuronide + UDP | endoplasmic reticulum lumen | - | ugt1ab or ugt2a2 or ugt5g1 or ugt1a1 or zgc:172315 or ugt2b3 or ugt2a1 | -
[lysosome] | (2E)-2-Enoyl-CoA + H+ + NADPH <-> Long-chain acyl-CoA + NADP+ | lysosomal lumen | - | tecrb or tecra or tecrl2a | -
long-chain fatty-acyl-CoA hydrolase [cytosol] | Long-chain acyl-CoA + H2O <-> Higher fatty acid + CoA | cytoplasm | - | acot7 | -
long-chain fatty-acyl-CoA hydrolase [nucleus] | Long-chain acyl-CoA + H2O <-> Higher fatty acid + CoA | nucleoplasm | - | acot7 | -
amylo-1,6-glucosidase, 4-alpha-glucanotransferase  EC:2.4.1.25 | phosphorylase-limit dextrin (glycogenin-1,6{4[1,4-Glc], 4[1,4-Glc]}) -> Glycogenin-G7G1 | cytoplasm | - | agla | -
amylo-1,6-glucosidase, 4-alpha-glucanotransferase  EC:3.2.1.33 | Glycogenin-G7G1 + H2O -> D-glucose + glycogen, structure 3 (glycogenin-7[1,4-Glc]) | cytoplasm | - | agla | -
alcohol dehydrogenase (L-1,2-propanediol) [cytosol] | NAD+ + 1,2-Propanediol -> H+ + NADH + L-Lactaldehyde | cytoplasm | - | adh5 or adhfe1 | -
Phosphatidylglycerol phosphate phosphatase [mitochondria] | H2O + phosphatidyl glycerol phosphate -> Phosphate + Phosphatidylglycerol | mitochondrial matrix | - | ptpmt1 | -
glycerophosphate shuttle for trasnfer of reducing equivalents  [mitochondria] | FAD + Glycerol 3-phosphate -> FADH2 + Dihydroxyacetone phosphate | mitochondrial matrix | - | gpd2 | -
atp consumption | ATP + H2O -> ADP + Phosphate + H+ | cytoplasm | - | - | - Closed in the default model.
glutathione:hydrogen-peroxide oxidoreductase [endoplasmic reticulum] | 2 Reduced glutathione + Hydrogen peroxide -> Oxidized glutathione + 2 H2O | endoplasmic reticulum lumen | - | gpx7 | -
glutathione:insulin oxidoreductase [endoplasmic reticulum] | Insulin + 2 Reduced glutathione <-> Reduced insulin + Oxidized glutathione | endoplasmic reticulum lumen | - | txndc12 | -
glutathione:protein-disulfide oxidoreductase [endoplasmic reticulum] | Oxidized glutathione + Protein dithiol <-> 2 Reduced glutathione + Protein disulfide | endoplasmic reticulum lumen | - | txndc12 | -
RX:glutathione R-transferase [endoplasmic reticulum membrane] | RX + Reduced glutathione -> HX + R-S-Glutathione | endoplasmic reticulum lumen | - | mgst3a or mgst1.2 or mgst1.1 or mgst3b or mgst2 | -
3,4-dihydro-3-hydroxy-4-S-glutathionyl bromobenzene glutathione-lyase (epoxide-forming) [endoplasmic reticulum membrane] | Bromobenzene-3,4-oxide + Reduced glutathione -> 3,4-Dihydro-3-hydroxy-4-S-glutathionyl bromobenzene | endoplasmic reticulum lumen | - | mgst3a or mgst1.2 or mgst1.1 or mgst3b or mgst2 | -
2,3-dihydro-2-S-glutathionyl-3-hydroxy bromobenzene glutathione-lyase (epoxide-forming) [endoplasmic reticulum membrane] | Bromobenzene-2,3-oxide + Reduced glutathione -> 2,3-Dihydro-2-S-glutathionyl-3-hydroxy bromobenzene | endoplasmic reticulum lumen | - | mgst3a or mgst1.2 or mgst1.1 or mgst3b or mgst2 | -
7,8-dihydro-7-hydroxy-8-S-glutathionyl-benzo[a]pyrene hydrolase [endoplasmic reticulum membrane] | Benzo[a]pyrene-7,8-diol + Reduced glutathione -> 7,8-Dihydro-7-hydroxy-8-S-glutathionyl-benzo[a]pyrene + H2O | endoplasmic reticulum lumen | - | mgst3a or mgst1.2 or mgst1.1 or mgst3b or mgst2 | -
S-(2,2-dichloro-1-hydroxy)ethyl-glutathione 2,2-dichloroacetaldehyde-lyase (glutathione-forming) [endoplasmic reticulum membrane] | 2,2-Dichloroacetaldehyde + Reduced glutathione -> S-(2,2-Dichloro-1-hydroxy)ethyl glutathione | endoplasmic reticulum lumen | - | mgst3a or mgst1.2 or mgst1.1 or mgst3b or mgst2 | -
1,1-dichloroethylene-epoxide:glutathione S-(chloroepoxyethyl)transferase [2-(S-glutathionyl)acetyl-chloride-forming] [endoplasmic reticulum membrane] | 2,2-Dichlorooxirane + Reduced glutathione -> 2-(S-Glutathionyl)acetyl chloride + Chloride | endoplasmic reticulum lumen | - | mgst3a or mgst1.2 or mgst1.1 or mgst3b or mgst2 | -
2-(S-glutathionyl)acetyl-chloride:glutathione 2-(S-glutathionyl)acetyltransferase [endoplasmic reticulum membrane] | 2-(S-Glutathionyl)acetyl chloride + Reduced glutathione -> 2-(S-Glutathionyl)acetyl glutathione + Chloride | endoplasmic reticulum lumen | - | mgst3a or mgst1.2 or mgst1.1 or mgst3b or mgst2 | -
chloroacetyl-chloride:glutathione S-chloroacetyltransferase [endoplasmic reticulum membrane] | Chloroacetyl chloride + Reduced glutathione -> S-(2-Chloroacetyl)glutathione + Chloride | endoplasmic reticulum lumen | - | mgst3a or mgst1.2 or mgst1.1 or mgst3b or mgst2 | -
trichloroethene:glutathione S-(1,2-dichlorovinyl)transferase [endoplasmic reticulum membrane] | TCE + Reduced glutathione -> DCVG + Chloride | endoplasmic reticulum lumen | - | mgst3a or mgst1.2 or mgst1.1 or mgst3b or mgst2 | -
1,2-dibromoethane:glutathione ethylenetransferase (episulfonium-forming) [endoplasmic reticulum membrane] | 1,2-Dibromoethane + Reduced glutathione + H+ -> 2 HBr + Glutathione episulfonium ion | endoplasmic reticulum lumen | - | mgst3a or mgst1.2 or mgst1.1 or mgst3b or mgst2 | -
2-bromoacetaldehyde:glutathione S-(formylmethyl)transferase [endoplasmic reticulum membrane] | 2-Bromoacetaldehyde + Reduced glutathione -> HBr + S-(Formylmethyl)glutathione | endoplasmic reticulum lumen | - | mgst3a or mgst1.2 or mgst1.1 or mgst3b or mgst2 | -
4-glutathionyl cyclophosphamide hydrolase [endoplasmic reticulum membrane] | Aldophosphamide + Reduced glutathione -> 4-Glutathionyl cyclophosphamide + H2O | endoplasmic reticulum lumen | - | mgst3a or mgst1.2 or mgst1.1 or mgst3b or mgst2 | -
Acyl-CoA:acetyl-CoA C-acyltransferase [mitochondria] | 3-Oxoacyl-CoA + CoA -> Acetyl-CoA + Acyl-CoA | mitochondrial matrix | - | acaa2 | -
acyl-CoA:NADP+ trans-2-oxidoreductase [mitochondrial inner membrane] | Acyl-CoA + NADP+ <-> (2E)-2-Enoyl-CoA + H+ + NADPH | mitochondrial matrix | - | mecr | -
(3S)-3-Hydroxyacyl-CoA hydro-lyase [mitochondria] | (2E)-2-Enoyl-CoA + H2O -> (S)-3-Hydroxyacyl-CoA | mitochondrial matrix | - | echs1 or zgc:101569 or (hadhaa and hadhab) | -
(3S)-3-Hydroxyacyl-CoA:NAD+ oxidoreductase [mitochondria] | (S)-3-Hydroxyacyl-CoA + NAD+ <-> 3-Oxoacyl-CoA + H+ + NADH | mitochondrial matrix | - | hadh or hsd17b10 or (hadhaa and hadhab) | -
Acyl-CoA:acetyl-CoA C-acyltransferase [mitochondrial inner membrane] | 3-Oxoacyl-CoA + CoA -> Acetyl-CoA + Acyl-CoA | mitochondrial matrix | - | hadhb | -
ATP:CDP phosphotransferase [nuclear membrane] | ATP + CDP <-> ADP + CTP | cytoplasm | - | nme2b.2 | -
CTP:D-Tagatose 6-phosphate 1-phosphotransferase [cytosol] | CTP + D-Tagatose 6-phosphate -> CDP + D-Tagatose 1,6-biphosphate | cytoplasm | - | pfkpa or pfkpb or pfkla | -
CTP:D-Tagatose 6-phosphate 1-phosphotransferase [plasma membrane] | CTP + D-Tagatose 6-phosphate -> CDP + D-Tagatose 1,6-biphosphate | cytoplasm | - | pfkma or pfkmb | -
ATP:IDP phosphotransferase [nuclear membrane] | ATP + IDP <-> ADP + ITP | cytoplasm | - | nme2b.2 | -
ITP:D-Tagatose 6-phosphate 1-phosphotransferase [cytosol] | ITP + D-Tagatose 6-phosphate -> IDP + D-Tagatose 1,6-biphosphate | cytoplasm | - | pfkpa or pfkpb or pfkla | -
ITP:D-Tagatose 6-phosphate 1-phosphotransferase [plasma membrane] | ITP + D-Tagatose 6-phosphate -> IDP + D-Tagatose 1,6-biphosphate | cytoplasm | - | pfkma or pfkmb | -
10-formyltetrahydrofolate:NADP+ oxidoreductase [mitochondria] | 10-Formyltetrahydrofolate + H2O + NADP+ -> CO2 + H+ + NADPH + 5,6,7,8-Tetrahydrofolate | mitochondrial matrix | - | aldh1l2 | -
Formate:tetrahydrofolate ligase (ADP-forming) [mitochondria] | ATP + Formate + 5,6,7,8-Tetrahydrofolate -> 10-Formyltetrahydrofolate + ADP + Phosphate | mitochondrial matrix | - | mthfd1l | -
Glycerol acylhydrolase [plasma membrane] | R total + Diacylglycerol -> Triacylglycerol | extracellular space | - | lpl | -
Triacylglycerol acylhydrolase [extracellular] | H2O + Triacylglycerol -> Diacylglycerol + R total | extracellular space | - | cel.1 or lipg or lipca or cell | -
Hexanoyl-CoA:(acceptor) 2,3-oxidoreductase [mitochondria] | FAD + Hexanoyl-CoA (n-C6:0CoA) -> FADH2 + Trans-Hex-2-enoyl-CoA | mitochondrial matrix | - | acadl or acadm or acads | -
trans-Hex-2-enoyl-CoA reductase [mitochondrial inner membrane] | H+ + Trans-Hex-2-enoyl-CoA + NADPH -> Hexanoyl-CoA (n-C6:0CoA) + NADP+ | mitochondrial matrix | - | mecr | -
[lysosome] | N-Acetyl-D-galactosaminyl-(N-acetylneuraminyl)-D-galactosyl-D-glucosylceramide + UDPgalactose -> D-Galactosyl-N-acetyl-D-galactosaminyl-(N-acetylneuraminyl)-D-galactosyl-D-glucosylceramide + UDP | lysosomal lumen | - | b3galt4 | -
glycosyl hydrolase family 35 protein [lysosome] | D-Galactosyl-N-acetyl-D-galactosaminyl-(N-acetylneuraminyl)-D-galactosyl-D-glucosylceramide + H2O -> D-Galactose + N-Acetyl-D-galactosaminyl-(N-acetylneuraminyl)-D-galactosyl-D-glucosylceramide | lysosomal lumen | - | glb1 | -
glycosyl hydrolase family 20 protein [lysosome] | N-Acetyl-D-galactosaminyl-(N-acetylneuraminyl)-D-galactosyl-D-glucosylceramide + H2O -> N-Acetyl-D-galactosamine + alpha-N-Acetylneuraminyl-2,3-beta-D-galactosyl-1,4-beta-D-glucosylceramide | lysosomal lumen | - | hexb or hexa | -